Glycine and Serine Metabolism in an organism or community that the file does not name
Subsystem of lane821s003044_shovill (franciscozorrilla/soil_auxo), a genome-scale metabolic model of an organism or community that the file does not name. It holds 10 reactions and 15 genes.
The model file names no subsystems; reactions are grouped by the subsystem or pathway that their identifiers have in BiGG, VMH, KEGG or MetaCyc, so a group may be only a fragment of its pathway.

reaction | equation | compartment | EC | gene rule | PMID
D-serine dehydrogenase | NADP+ + D-Serine <=> 2-Aminomalonate semialdehyde + H+ + NADPH | cytosol | - | contig00025_43 | -
L-serine dehydrogenase | NADP+ + L-Serine <=> 2-Aminomalonate semialdehyde + H+ + NADPH | cytosol | 1.1.1.276 | contig00025_43 | -
Glycerate kinase | ATP + (R)-Glycerate => D-Glycerate 2-phosphate + ADP + H+ | cytosol | 2.7.1.165, 2.7.1.31 | contig00001_186 | -
Phosphoglycerate dehydrogenase | 3-Phospho-D-glycerate + NAD+ => 3-Phosphohydroxypyruvate + H+ + NADH | cytosol | 1.1.1.95 | contig00001_114 or contig00001_217 or contig00002_291 or contig00007_12 | -
Phosphoserine transaminase | 3-Phosphohydroxypyruvate + L-Glutamate => 2-Oxoglutarate + O-Phospho-L-serine | cytosol | 2.6.1.52 | contig00001_113 | -
Phosphoserine phosphatase (L-serine) | H2O + O-Phospho-L-serine => Phosphate + L-Serine | cytosol | 3.1.3.3 | contig00008_155 | -
Glycine hydroxymethyltransferase, reversible | L-Serine + 5,6,7,8-Tetrahydrofolate <=> Glycine + H2O + 5,10-Methylenetetrahydrofolate | cytosol | 2.1.2.1 | contig00040_39 | -
L-serine deaminase | L-Serine => Ammonium + Pyruvate | cytosol | 4.3.1.15, 4.3.1.17, 4.3.1.19 | contig00008_25 or contig00012_78 or contig00040_27 | -
Sarcosine oxidase | H2O + O2 + Sarcosine => Formaldehyde + Glycine + Hydrogen peroxide | cytosol | 1.5.3.1 | contig00001_415 or contig00049_24 | -
L-threonine dehydrogenase | NAD+ + L-Threonine => L-2-Amino-3-oxobutanoate + H+ + NADH | cytosol | 1.1.1.103 | contig00024_55 | -